1292.160 (emmamglass/Bacterial_Pathogens_GENRE_Database): Glycolysis / Gluconeogenesis
Organism: Staphylococcus warneri
31 reactions and 51 genes.
The model file names no subsystems; reactions are grouped by the subsystem or pathway that their identifiers have in BiGG, VMH, KEGG or MetaCyc, so a group may be only a fragment of its pathway.
Identifiers like reh:H16_B1699 are KEGG genes, often of other species, which seem to stand in for this genome's matching genes.

- Ethanol + NAD <-> Acetaldehyde + NADH + H+ in the cytosol. ALCOHOL-DEHYDROG-RXN (EC 1.1.1.1, 1.1.1.71), encoded by reh:H16_B1699 or std:SPPN_10495 or ene:ENT_01630.
- H2O + NAD + Acetaldehyde <-> NADH + Acetate + 2 H+ in the cytosol. Aldehyde Dehydrogenase, Putative (Aldh) (EC 1.2.1.3, 1.2.1.5), encoded by sdo:SD1155_00320 or swa:A284_01890 or swa:A284_04405.
- ATP + CoA + Acetate -> PPi + AMP + Acetyl-CoA + H+ in the cytosol. Acetyl-Coa Synthetase (EC 6.2.1.1), encoded by lok:Loa_02491 or sdo:SD1155_02855 or swa:A284_05115.
- Acetyl-CoA + Dihydrolipoamide <-> CoA + S-Acetyldihydrolipoamide in the cytosol. DIHYDLIPACETRANS-RXN (EC 2.3.1.12), encoded by swa:A284_02080 or sdo:SD1155_07755.
- Lipoamide + 2-Hydroxyethyl-ThPP <-> TPP + S-Acetyldihydrolipoamide in the cytosol. 2-(alpha-Hydroxyethyl)thiamine diphosphate:lipoamide (EC 1.2.4.1), encoded by grl:LPB144_07740 or sdo:SD1155_07745 or ppd:Ppro_1027 or swa:A284_08360.
- Pyruvate + TPP + H+ -> 2-Hydroxyethyl-ThPP + CO2 in the cytosol. pyruvate dehydrogenase E1 component alpha subunit (EC 1.2.4.1, 2.2.1.6, 4.1.1.1), encoded by grl:LPB144_07740 or spas:STP1_1097 or sdo:SD1155_07745 or swa:A284_04170 or ppd:Ppro_1027 or sdo:SD1155_02750 or swa:A284_08360 or sdo:SD1155_11955.
- 2 Oxidizedferredoxin + CoA + Pyruvate <-> 2 Reducedferredoxin + CO2 + Acetyl-CoA + H+ in the cytosol. pyruvate synthase (EC 1.2.7.-, 1.2.7.1), encoded by sdo:SD1155_08610 or swa:A284_07170.
- NAD + Dihydrolipoamide-E <-> Enzyme N6-(lipoyl)lysine + NADH + H+ in the cytosol. Enzyme N6-(Dihydrolipoyl)Lysine:Nad+ Oxidoreductase; Dihydrolipoyl Dehydrogenase (EC 1.8.1.4), encoded by swa:A284_02065 or swa:A284_08350 or swa:A284_06140.
- D-Glucose <-> beta-D-Glucose in the cytosol. Aldose 1-epimerase (EC 5.1.3.3), encoded by sdo:SD1155_01375.
- ATP + beta-D-Glucose <-> beta-D-Glucose 6-phosphate + ADP + H+ in the cytosol. Glucokinase (EC 2.7.1.1, 2.7.1.2), encoded by swa:A284_05980 or pbh:AAW51_3022.
- Salicin-6P + H2O <-> Saligenin + beta-D-Glucose 6-phosphate in the cytosol. Salicin 6-phosphate glucohydrolase (EC 3.2.1.86), encoded by swa:A284_01425.
- Arbutin-6P + H2O <-> Quinol + beta-D-Glucose 6-phosphate in the cytosol. Arbutin 6-phosphate glucohydrolase (EC 3.2.1.86), encoded by swa:A284_01425.
- D-glucose-6-phosphate <-> beta-D-Glucose 6-phosphate in the cytosol. Glucose-6-Phosphate Isomerase (EC 5.1.3.15, 5.3.1.9), encoded by sdo:SD1155_07185 or eio:H9L01_02140.
- beta-D-Glucose 6-phosphate <-> D-fructose-6-phosphate in the cytosol. Glucose-6-Phosphate Isomerase (EC 5.3.1.9), encoded by sdo:SD1155_07185 or eio:H9L01_02140.
- L-Lactate + NAD <-> NADH + Pyruvate + H+ in the cytosol. (S)-Lactate:NAD+ oxidoreductase (EC 1.1.1.27), encoded by sdo:SD1155_02755.
- ADP + Phosphoenolpyruvate + H+ <-> ATP + Pyruvate in the cytosol. ATP:pyruvate 2-O-phosphotransferase (EC 2.7.1.40), encoded by swa:A284_05305.
- 3-Phosphoglycerate + ATP <-> 1,3-Bisphospho-D-glycerate + ADP in the cytosol. 3-PGK (EC 2.7.2.3), encoded by sdo:SD1155_06655 or dsd:GD606_04755.
- NAD + Phosphate + Glyceraldehyde3-phosphate <-> NADH + H+ + 1,3-Bisphospho-D-glycerate in the cytosol. 3-phosphoglyceraldehyde dehydrogenase (EC 1.2.1.12, 1.2.1.59), encoded by sdo:SD1155_06650 or sdo:SD1155_10455.
- 3-Phosphoglycerate <-> 2-Phospho-D-glycerate in the cytosol. 2-Phospho-D-glycerate 2,3-phosphomutase (EC 5.4.2.1, 5.4.2.11, 5.4.2.12), encoded by sdo:SD1155_04765 or swa:A284_02360 or sdo:SD1155_06665 or seqi:A6J79_07920.
- 2-Phospho-D-glycerate <-> H2O + Phosphoenolpyruvate in the cytosol. 14-3-2-protein (EC 4.2.1.11), encoded by sdo:SD1155_06670.
- ATP + Oxaloacetate <-> ADP + CO2 + Phosphoenolpyruvate in the cytosol. ATP:oxaloacetate carboxy-lyase (transphosphorylating) (EC 4.1.1.49), encoded by sdo:SD1155_10945.
- ATP + ALPHA-D-GLUCOSE <-> 6-O-phosphonato-alpha-D-glucopyranose + ADP + H+ in the cytosol. ATP:alpha-D-glucose 6-phosphotransferase (EC 2.7.1.1, 2.7.1.2), encoded by swa:A284_05980 or pbh:AAW51_3022.
- Protein N-pros-phosphohistidine + ALPHA-D-GLUCOSE <-> Protein histidine + 6-O-phosphonato-alpha-D-glucopyranose in the cytosol. Protein-N(pai)-phosphohistidine:sugar N(pai)-phosphotransferase (EC 2.7.1.69), encoded by swa:A284_06530 or swa:A284_01770.
- Salicin + Protein N-pros-phosphohistidine <-> Salicin-6P + Protein histidine in the cytosol. Protein-N(pai)-phosphohistidine:sugar N(pai)-phosphotransferase (EC 2.7.1.69), encoded by swa:A284_06530.
- Ursin + Protein N-pros-phosphohistidine <-> Arbutin-6P + Protein histidine in the cytosol. Protein-N(pai)-phosphohistidine:sugar N(pai)-phosphotransferase (EC 2.7.1.69), encoded by swa:A284_06530.
- 6-O-phosphonato-alpha-D-glucopyranose <-> 6-O-phosphonato-beta-D-fructofuranose in the cytosol. RXN-6182 (EC 5.3.1.9), encoded by sdo:SD1155_07185 or eio:H9L01_02140.
- ATP + 6-O-phosphonato-beta-D-fructofuranose <-> ADP + H+ + 1,6-di-O-phosphonato-beta-D-fructofuranose in the cytosol. 6-phosphofructokinase (EC 2.7.1.11), encoded by sdo:SD1155_10505.
- 1,6-di-O-phosphonato-beta-D-fructofuranose <-> Glycerone-phosphate + Glyceraldehyde3-phosphate in the cytosol. 1,6-Diphosphofructose aldolase (EC 4.1.2.13), encoded by sdo:SD1155_02810 or sdo:SD1155_00335.
- Glyceraldehyde3-phosphate <-> Glycerone-phosphate in the cytosol. Triosephosphate Isomerase (EC 5.3.1.1), encoded by sdo:SD1155_06660.
- H2O + 1,6-di-O-phosphonato-beta-D-fructofuranose <-> Phosphate + 6-O-phosphonato-beta-D-fructofuranose in the cytosol. D-fructose 1,6-diphosphatase (EC 3.1.3.11), encoded by swa:A284_01950.
- Glucose-1-phosphate <-> D-glucose-6-phosphate in the cytosol. Phosphoglucomutase (EC 5.4.2.2, 5.4.2.5), encoded by salx:SALLE_v1c03860 or swa:A284_02050.

Genes: reh:H16_B1699, std:SPPN_10495, ene:ENT_01630, swa:A284_02065, swa:A284_08350, swa:A284_06140, sdo:SD1155_01375, sdo:SD1155_02755, sdo:SD1155_06655, dsd:GD606_04755, sdo:SD1155_02810, sdo:SD1155_00335, sdo:SD1155_06670, sdo:SD1155_04765, swa:A284_02360, sdo:SD1155_06665, seqi:A6J79_07920, swa:A284_05980, pbh:AAW51_3022, swa:A284_05305, sdo:SD1155_00320, swa:A284_01890, swa:A284_04405, grl:LPB144_07740, spas:STP1_1097, sdo:SD1155_07745, swa:A284_04170, ppd:Ppro_1027, sdo:SD1155_02750, swa:A284_08360, sdo:SD1155_11955, swa:A284_01425, swa:A284_02080, sdo:SD1155_07755, sdo:SD1155_08610, swa:A284_07170, sdo:SD1155_06660, swa:A284_06530, swa:A284_01770, salx:SALLE_v1c03860, swa:A284_02050, lok:Loa_02491, sdo:SD1155_02855, swa:A284_05115, sdo:SD1155_06650, sdo:SD1155_10455, sdo:SD1155_07185, eio:H9L01_02140, sdo:SD1155_10505, sdo:SD1155_10945, swa:A284_01950